2702.176 (emmamglass/bacterialvaginosis_interactions): Selenocompound metabolism
Organism: Gardnerella vaginalis
4 reactions and 9 genes.
The model file names no subsystems; reactions are grouped by the subsystem or pathway that their identifiers have in BiGG, VMH, KEGG or MetaCyc, so a group may be only a fragment of its pathway.
The model names genes by KEGG entries, such as tac:Ta0984. These are probably homologs, not this organism's own genes.

1. Hydrogen selenide:NADP+ oxidoreductase (rxn32752_c), EC 1.8.1.-, 1.8.1.9
   3 NADPH + 4 H+ + Selenite <=> 3 H2O + 3 NADP + Selenide  (cytosol)
   Genes: tac:Ta0984 or cmr:Cycma_1744 or tsm:ASU32_13775 or gvg:HMPREF0421_20118

2. methaneselenol:NADP+ oxidoreductase (rxn16213_c), EC 1.8.1.9
   Methylselenic acid + 2 NADPH + 3 H+ <=> Methaneselenol + 2 H2O + 2 NADP  (cytosol)
   Genes: tac:Ta0984 or cmr:Cycma_1744 or tsm:ASU32_13775 or gvg:HMPREF0421_20118

3. ATP:selenate adenylyltransferase (rxn23129_c), EC 2.7.7.4
   Selenate + ATP <=> PPi + Adenylylselenate  (cytosol)
   Genes: abq:ABAZ39_06030 or rpe:RPE_1761 or gak:X907_0578

4. 5-methyltetrahydropteroyltri-L-glutamate:L-selenohomocysteine Se-methyltransferase (rxn16206_c), EC 2.1.1.13, 2.1.1.14
   5-Methyltetrahydropteroyltri-L-glutamate + Selenohomocysteine <=> Tetrahydropteroyltri-L-glutamate + Selenomethionine  (cytosol)
   Genes: daa:AKL17_2636 or gvh:HMPREF9231_0819

Genes: tac:Ta0984, cmr:Cycma_1744, tsm:ASU32_13775, gvg:HMPREF0421_20118, abq:ABAZ39_06030, rpe:RPE_1761, gak:X907_0578, daa:AKL17_2636, gvh:HMPREF9231_0819